EMBL GEMs Culturomica massiliensis Marseille P2698: Nucleotide Metabolism
Organism: Culturomica massiliensis Marseille P2698
4 reactions and 4 genes.
The model file names no subsystems; reactions are grouped by the subsystem or pathway that their identifiers have in BiGG, VMH, KEGG or MetaCyc, so a group may be only a fragment of its pathway.

1. Adenylate kinase (Inorganic triphosphate), EC 2.7.4.3
   AMP + Inorganic triphosphate <=> ADP + Diphosphate  (cytosol)
   Genes: WP_021988825.1

2. CMP deaminase, EC 3.5.4.12
   CMP + H+ + H2O => Ammonium + UMP  (cytosol)
   Genes: WP_021987788.1

3. CTP synthase  NH3, EC 6.3.4.2
   ATP + Ammonium + UTP => ADP + CTP + 2 H+ + Phosphate  (cytosol)
   Genes: WP_021988270.1

4. 5-Methylcytosine aminohydrolase, EC 3.5.4.1
   H+ + H2O + 5-Methylcytosine <=> Ammonium + Thymine  (cytosol)
   Genes: WP_068692314.1